Acylglycerides metabolism in Homo sapiens
Subsystem of HOP62 (SysBioChalmers/EnzymeConstrained_humanModels), a genome-scale metabolic model of Homo sapiens. It holds 20 reactions and 23 genes.

reaction | equation | compartment | EC | gene rule | PMID
HMR_0001 | chylomicron → chylomicron remnant + 77243 TAG-chylomicron pool | extracellular | 3.1.1.34, 3.1.1.23 | MGLL or ABHD12 or SDC1 or HSPG2 or ABHD6 | 3942763, 1279089, 5057882, 8728311, 16200213
HMR_0003: Triacylglycerol Lipase | 1,2-diacylglycerol-chylomicron pool + H2O → 1-acylglycerol-chylomicron pool + fatty acid-chylomicron pool | extracellular | 3.1.1.3 | PNPLA4 or LIPE or PNPLA3 or LIPG or DAGLA or DAGLB or PNPLA2 | -
HMR_0005 | 1-acylglycerol-chylomicron pool + H2O → glycerol + fatty acid-chylomicron pool | cytosol | 3.1.1.23 | MGLL or ABHD12 or ABHD6 | -
HMR_0449 | FAD + sn-glycerol-3-phosphate → DHAP + FADH2 | mitochondria | 1.1.5.3 | GPD2 | 7821823, 8687421, 8163052
HMR_0668 | 1,2-diacylglycerol-LD-PI pool + H2O → 1-acylglycerol-LD-PI pool + H+ + fatty acid pool | cytosol | 3.1.1.3 | PNPLA4 or LIPE or PNPLA3 or LIPG or DAGLA or DAGLB or PNPLA2 | 11812220, 15224187
HMR_0683 | 1-acylglycerol-LD-PI pool + H2O → glycerol + H+ + fatty acid pool | cytosol | 3.1.1.23 | MGLL or ABHD12 or ABHD6 | 15272052, 8526865, 889853, 9341166
HMR_0669 | 1,2-diacylglycerol-LD-PC pool + H2O → 1-acylglycerol-LD-PC pool + H+ + fatty acid pool | cytosol | 3.1.1.3 | PNPLA4 or LIPE or PNPLA3 or LIPG or DAGLA or DAGLB or PNPLA2 | 11812220, 15224187
HMR_0680 | 1-acylglycerol-LD-PC pool + H2O → glycerol + H+ + fatty acid pool | cytosol | 3.1.1.23 | MGLL or ABHD12 or ABHD6 | 15272052, 8526865, 889853, 9341166
HMR_0670 | 1,2-diacylglycerol-LD-PE pool + H2O → 1-acylglycerol-LD-PE pool + H+ + fatty acid pool | cytosol | 3.1.1.3 | PNPLA4 or LIPE or PNPLA3 or LIPG or DAGLA or DAGLB or PNPLA2 | 11812220, 15224187
HMR_0681 | 1-acylglycerol-LD-PE pool + H2O → glycerol + H+ + fatty acid pool | cytosol | 3.1.1.23 | MGLL or ABHD12 or ABHD6 | 15272052, 8526865, 889853, 9341166
HMR_0671 | 1,2-diacylglycerol-LD-PS pool + H2O → 1-acylglycerol-LD-PS pool + H+ + fatty acid pool | cytosol | 3.1.1.3 | PNPLA4 or LIPE or PNPLA3 or LIPG or DAGLA or DAGLB or PNPLA2 | 11812220, 15224187
HMR_0682 | 1-acylglycerol-LD-PS pool + H2O → glycerol + H+ + fatty acid pool | cytosol | 3.1.1.23 | MGLL or ABHD12 or ABHD6 | 15272052, 8526865, 889853, 9341166
HMR_0672: Triacylglycerol Lipase | 1,2-diacylglycerol-LD-SM pool + H2O → 1-acylglycerol-LD-SM pool + H+ + fatty acid pool | cytosol | 3.1.1.3 | PNPLA4 or LIPE or PNPLA3 or LIPG or DAGLA or DAGLB or PNPLA2 | 11812220, 15224187
HMR_0684 | 1-acylglycerol-LD-SM pool + H2O → glycerol + H+ + fatty acid pool | cytosol | 3.1.1.23 | MGLL or ABHD12 or ABHD6 | 15272052, 8526865, 889853, 9341166
HMR_7588 | DHAP + acyl-CoA pool → acylglycerone-phosphate + CoA | cytosol | 2.3.1.42 | GNPAT | -
HMR_0604 | 1,2-diacylglycerol-LD-TAG pool + ATP → ADP + H+ + phosphatidate-LD-TAG pool | cytosol | 2.7.1.107 | DGKG or DGKA or DGKD or DGKH or DGKQ or DGKZ or DGKE | -
HMR_0605 | 1,2-diacylglycerol-LD-TAG pool + acyl-CoA pool → CoA + TAG-LD pool | cytosol | 2.3.1.20, 2.3.1.22 | DGAT2 or DGAT1 | 9789033
HMR_0665 | H2O + TAG-LD pool → 1,2-diacylglycerol-LD-TAG pool + H+ + fatty acid pool | cytosol | 3.1.1.3 | PNPLA4 or LIPE or PNPLA3 or LIPG or DAGLA or DAGLB or PNPLA2 | 11812220, 15224187
HMR_0667 | 1,2-diacylglycerol-LD-TAG pool + H2O → 1-acylglycerol-LD-TG1 pool + H+ + fatty acid pool | cytosol | 3.1.1.3 | PNPLA4 or LIPE or PNPLA3 or LIPG or DAGLA or DAGLB or PNPLA2 | 11812220, 15224187
HMR_0679 | 1-acylglycerol-LD-TG1 pool + H2O → glycerol + H+ + fatty acid pool | cytosol | 3.1.1.23 | MGLL or ABHD12 or ABHD6 | 15272052, 8526865, 889853, 9341166